Pentose and glucuronate interconversions in an organism or community that the file does not name
Subsystem of 0349f526-7816-4a7d-9967-1f75dd9ff00a (blhansen/GEM_method_review), a genome-scale metabolic model of an organism or community that the file does not name. It holds 6 reactions and 3 genes.
The model file names no subsystems; reactions are grouped by the subsystem or pathway that their identifiers have in BiGG, VMH, KEGG or MetaCyc, so a group may be only a fragment of its pathway.

1. arabinose reductase, EC 1.1.1.2, 1.1.1.21
   L-arabinose + H+ + NADPH(4-) → L-arabinitol + NADP(3-)  (cytoplasm)
   Genes: HGNC:380 or HGNC:381 or HGNC:389

2. L-arabinitol 4-dehydrogenase, EC 1.1.1.12
   L-arabinitol + NAD(1-) ⇌ H+ + NADH(2-) + L-xylulose  (cytoplasm)

3. L-gulonate 3-dehydrogenase, EC 1.1.1.45
   L-gulonate + NAD(1-) ⇌ 3-dehydro-L-gulonate + H+ + NADH(2-)  (cytoplasm)

4. dehydro-L-gulonate decarboxylase, EC 4.1.1.34
   3-dehydro-L-gulonate + H+ ⇌ CO2 + L-xylulose  (cytoplasm)

5. gulonate dehydrogenase, endoplasmic reticulum, EC 1.1.1.19, 1.1.1.2
   D-glucuronate + H+ + NADPH(4-) ⇌ L-gulonate + NADP(3-)  (endoplasmic reticulum)

6. UDPglucuronate uridine-diphosphohydrolase, EC 2.4.1.17, 3.2.1
   H2O + UDP-alpha-D-glucuronate(3-) → D-glucuronate + H+ + UDP(3-)  (cytoplasm)